# Phosphotransferase system (PTS) - Roseateles sp. L2-2
KEGG pathway rog02060
Organism: Roseateles sp. L2-2 (Prokaryotes > Bacteria > Betaproteobacteria > Roseateles)
Projected from a reference pathway through KEGG orthologs, so not all of it need apply to this organism.
Only part of this genome's gene assignments is listed here.
Class: Environmental Information Processing > Membrane transport

Interactions and regulation (reference wiring, genes placed by orthology)
Key: -> activation, -| inhibition, => induced expression, =| repressed expression, --- binding, -+- dissociation, ..> indirect effect, -/- lost interaction, ... state change.
Nitrogen is linked to ptsN (relation type not given)

Genes
ptsN (ACQZ13_27495): nitrogen PTS system EIIA component [K02806; EC 2.7.1.-]
ptsP (ACQZ13_03695): phosphoenolpyruvate-protein phosphotransferase (PTS system enzyme I) [K08483; EC 2.7.3.9]
